Thiamine metabolism in Acinetobacter baumannii Naval 82
Subsystem of AGORA2 Acinetobacter baumannii Naval 82, a genome-scale metabolic model of Acinetobacter baumannii Naval 82, version 2.01. It holds 13 reactions and 14 genes.

1. 4-amino-5-hydroxymethyl-2-methylpyrimidine synthetase
   5-amino-1-(5-phospho-D-ribosyl)imidazole + Water → 4-Amino-5-hydroxymethyl-2-methylpyrimidine + glycolaldehyde + 0.5 O2 + hydrogenphosphate  (cytosol)
   Genes: ACINNAV82_RS10125

2. hydroxymethylpyrimidine kinase (ATP), EC 2.7.1.49
   4-Amino-5-hydroxymethyl-2-methylpyrimidine + ATP → 4-Amino-2-methyl-5-phosphomethylpyrimidine + ADP + proton  (cytosol)
   Genes: ACINNAV82_RS10465

3. phosphomethylpyrimidine kinase, EC 2.7.4.7
   4-Amino-2-methyl-5-phosphomethylpyrimidine + ATP → 2-Methyl-4-amino-5-hydroxymethylpyrimidine diphosphate + ADP  (cytosol)
   Genes: 903921.3.1098_18.peg

4. thiamine-phosphate diphosphorylase, EC 2.5.1.3
   2-Methyl-4-amino-5-hydroxymethylpyrimidine diphosphate + 4-Methyl-5-(2-phosphoethyl)-thiazole + proton → Diphosphate + Thiamin monophosphate  (cytosol)
   Genes: ACINNAV82_RS20450

5. thiamine-phosphate kinase, EC 2.7.4.16
   ATP + Thiamin monophosphate → ADP + Thiamine diphosphate  (cytosol)
   Genes: ACINNAV82_RS17910

6. Thiamine-phosphate diphosphorylase
   2-Methyl-4-amino-5-hydroxymethylpyrimidine diphosphate + 4-Methyl-5-[2-(phosphonooxy)ethyl]-1,3-thiazole-2-carboxylate + 2 proton ⇌ Carbon dioxide + Diphosphate + Thiamin monophosphate  (cytosol)
   Genes: 903921.3.3127_5.peg

7. 4-amino-2-methyl-5-phosphomethylpyrimidine synthetase
   5-amino-1-(5-phospho-D-ribosyl)imidazole + Water + Nicotinamide adenine dinucleotide → 4-Amino-2-methyl-5-phosphomethylpyrimidine + 2 Formate + 3 proton + Nicotinamide adenine dinucleotide - reduced  (cytosol)

8. 4-amino-2-methyl-5-phosphomethylpyrimidine synthetase
   5-amino-1-(5-phospho-D-ribosyl)imidazole + S-Adenosyl-L-methionine → 4-Amino-2-methyl-5-phosphomethylpyrimidine + carbon monoxide + 5-Deoxyadenosine + Formate + 2 proton + L-methionine  (cytosol)
   Genes: 903921.3.1032_16.peg

9. Glycine oxidase, EC 1.4.3.19
   Glycine + O2 → Hydrogen peroxide + Iminoglycine  (cytosol)
   Genes: 903921.3.1963.peg

10. Thiazole synthase
   1-deoxy-D-xylulose 5-phosphate + Iminoglycine + Thiocarboxy-[ThiS protein] ⇌ 2-[(2R,5Z)-2-Carboxy-4-methylthiazol-5(2H)-ylidene]ethyl phosphate + 2 Water + proton + [ThiS protein]  (cytosol)
   Genes: 903921.3.523.peg

11. Glycine oxidase, EC 1.4.3.19, 1.4.3.3
   Glycine + Water + O2 → glyoxylate + Hydrogen peroxide + Ammonium  (cytosol)
   Genes: ACINNAV82_RS14735

12. hydroxyethylthiazole kinase, EC 2.7.1.50
   4-Methyl-5-(2-hydroxyethyl)-thiazole + ATP → 4-Methyl-5-(2-phosphoethyl)-thiazole + ADP + proton  (cytosol)
   Genes: ACINNAV82_RS12805

13. thiazole phosphate synthesis
   ATP + L-cysteine + 1-deoxy-D-xylulose 5-phosphate + L-tyrosine → 4-Hydroxy-benzyl alcohol + 4-Methyl-5-(2-phosphoethyl)-thiazole + L-alanine + AMP + Carbon dioxide + Water + proton + Diphosphate  (cytosol)
   Genes: unknown genes and ACINNAV82_RS05950 and unknown gene and ACINNAV82_RS07630 and ACINNAV82_RS07635